Transport reactions in Homo sapiens (part 17 of 35)
Subsystem of ecModel_batch (SysBioChalmers/EnzymeConstrained_humanModels), a genome-scale metabolic model of Homo sapiens. It holds 8210 reactions and 635 genes.

reaction | equation | compartment | EC | gene rule | PMID
(No3) | 4.6296e-05 prot_Q6PCB7 [extracellular] + pmet_HMR_0292 [extracellular] → cis-gondoic acid [cytosol] | several | - | SLC27A1 | -
(No4) | 4.6296e-05 prot_P16671 [extracellular] + pmet_HMR_0292 [extracellular] → cis-gondoic acid [cytosol] | several | - | CD36 | -
(No5) | 4.6296e-05 prot_Q5K4L6 [extracellular] + pmet_HMR_0292 [extracellular] → cis-gondoic acid [cytosol] | several | - | SLC27A3 | -
(No6) | 4.6296e-05 prot_P12104 [extracellular] + pmet_HMR_0292 [extracellular] → cis-gondoic acid [cytosol] | several | - | FABP2 | -
(No7) | 4.6296e-05 prot_P07148 [extracellular] + pmet_HMR_0292 [extracellular] → cis-gondoic acid [cytosol] | several | - | FABP1 | -
(No8) | 4.6296e-05 prot_O15540 [extracellular] + pmet_HMR_0292 [extracellular] → cis-gondoic acid [cytosol] | several | - | FABP7 | -
(No9) | 4.6296e-05 prot_Q01469 [extracellular] + pmet_HMR_0292 [extracellular] → cis-gondoic acid [cytosol] | several | - | FABP5 | -
(No10) | 4.6296e-05 prot_Q6P1M0 [extracellular] + pmet_HMR_0292 [extracellular] → cis-gondoic acid [cytosol] | several | - | SLC27A4 | -
(No11) | 4.6296e-05 prot_P51161 [extracellular] + pmet_HMR_0292 [extracellular] → cis-gondoic acid [cytosol] | several | - | FABP6 | -
(No12) | 4.6296e-05 prot_P15090 [extracellular] + pmet_HMR_0292 [extracellular] → cis-gondoic acid [cytosol] | several | - | FABP4 | -
(No13) | 4.6296e-05 prot_A6NFH5 [extracellular] + pmet_HMR_0292 [extracellular] → cis-gondoic acid [cytosol] | several | - | FABP12 | -
(No14) | 4.6296e-05 prot_Q0Z7S8 [extracellular] + pmet_HMR_0292 [extracellular] → cis-gondoic acid [cytosol] | several | - | FABP9 | -
HMR_9768 | cis-vaccenic acid [lysosome] → cis-vaccenic acid [cytosol] | several | - | - | -
HMR 0261 | ATP [cytosol] + cis-vaccenic acid [cytosol] + H2O [cytosol] → ADP [cytosol] + cis-vaccenic acid [extracellular] + Pi [cytosol] | several | - | ABCA1 | -
(arm) | cis-vaccenic acid → pmet_HMR_0258 | extracellular | - | SLC27A6 or FABP3 or SLC27A1 or CD36 or SLC27A3 or FABP2 or FABP1 or FABP7 or FABP5 or SLC27A4 or FABP6 or FABP4 or FABP12 or FABP9 or ENSG00000263163 | -
(No1) | 4.6296e-05 prot_Q9Y2P4 [extracellular] + pmet_HMR_0258 [extracellular] → cis-vaccenic acid [cytosol] | several | - | SLC27A6 | -
(No2) | 4.6296e-05 prot_P05413 [extracellular] + pmet_HMR_0258 [extracellular] → cis-vaccenic acid [cytosol] | several | - | FABP3 | -
(No3) | 4.6296e-05 prot_Q6PCB7 [extracellular] + pmet_HMR_0258 [extracellular] → cis-vaccenic acid [cytosol] | several | - | SLC27A1 | -
(No4) | 4.6296e-05 prot_P16671 [extracellular] + pmet_HMR_0258 [extracellular] → cis-vaccenic acid [cytosol] | several | - | CD36 | -
(No5) | 4.6296e-05 prot_Q5K4L6 [extracellular] + pmet_HMR_0258 [extracellular] → cis-vaccenic acid [cytosol] | several | - | SLC27A3 | -
(No6) | 4.6296e-05 prot_P12104 [extracellular] + pmet_HMR_0258 [extracellular] → cis-vaccenic acid [cytosol] | several | - | FABP2 | -
(No7) | 4.6296e-05 prot_P07148 [extracellular] + pmet_HMR_0258 [extracellular] → cis-vaccenic acid [cytosol] | several | - | FABP1 | -
(No8) | 4.6296e-05 prot_O15540 [extracellular] + pmet_HMR_0258 [extracellular] → cis-vaccenic acid [cytosol] | several | - | FABP7 | -
(No9) | 4.6296e-05 prot_Q01469 [extracellular] + pmet_HMR_0258 [extracellular] → cis-vaccenic acid [cytosol] | several | - | FABP5 | -
(No10) | 4.6296e-05 prot_Q6P1M0 [extracellular] + pmet_HMR_0258 [extracellular] → cis-vaccenic acid [cytosol] | several | - | SLC27A4 | -
(No11) | 4.6296e-05 prot_P51161 [extracellular] + pmet_HMR_0258 [extracellular] → cis-vaccenic acid [cytosol] | several | - | FABP6 | -
(No12) | 4.6296e-05 prot_P15090 [extracellular] + pmet_HMR_0258 [extracellular] → cis-vaccenic acid [cytosol] | several | - | FABP4 | -
(No13) | 4.6296e-05 prot_A6NFH5 [extracellular] + pmet_HMR_0258 [extracellular] → cis-vaccenic acid [cytosol] | several | - | FABP12 | -
(No14) | 4.6296e-05 prot_Q0Z7S8 [extracellular] + pmet_HMR_0258 [extracellular] → cis-vaccenic acid [cytosol] | several | - | FABP9 | -
HMR_9769 | DHA [lysosome] → DHA [cytosol] | several | - | - | -
HMR_0379 | ATP [cytosol] + DHA [cytosol] + H2O [cytosol] → ADP [cytosol] + DHA [extracellular] + Pi [cytosol] | several | - | ABCA1 | -
(arm) | DHA → pmet_HMR_0376 | extracellular | - | SLC27A6 or FABP3 or SLC27A1 or CD36 or SLC27A3 or FABP2 or FABP1 or FABP7 or FABP5 or SLC27A4 or FABP6 or FABP4 or FABP12 or FABP9 or ENSG00000263163 | -
(No1) | 4.6296e-05 prot_Q9Y2P4 [extracellular] + pmet_HMR_0376 [extracellular] → DHA [cytosol] | several | - | SLC27A6 | -
Transport of Docosahexaenoate | ATP [cytosol] + DHA [cytosol] + H2O [cytosol] → ADP [cytosol] + DHA [extracellular] + H+ [cytosol] + Pi [cytosol] | several | - | - | -
(arm) | DHA + Na+ → pmet_HMR_8945 | extracellular | - | SLC27A6 or SLC27A1 or SLC27A3 or SLC27A4 or ENSG00000263163 | -
(No1) | 4.6296e-05 prot_Q9Y2P4 [extracellular] + pmet_HMR_8945 [extracellular] → DHA [cytosol] + Na+ [cytosol] | several | - | SLC27A6 | -
(No2) | 4.6296e-05 prot_Q6PCB7 [extracellular] + pmet_HMR_8945 [extracellular] → DHA [cytosol] + Na+ [cytosol] | several | - | SLC27A1 | -
(No3) | 4.6296e-05 prot_Q5K4L6 [extracellular] + pmet_HMR_8945 [extracellular] → DHA [cytosol] + Na+ [cytosol] | several | - | SLC27A3 | -
(No4) | 4.6296e-05 prot_Q6P1M0 [extracellular] + pmet_HMR_8945 [extracellular] → DHA [cytosol] + Na+ [cytosol] | several | - | SLC27A4 | -
(No2) | 4.6296e-05 prot_P05413 [extracellular] + pmet_HMR_0376 [extracellular] → DHA [cytosol] | several | - | FABP3 | -
(No3) | 4.6296e-05 prot_Q6PCB7 [extracellular] + pmet_HMR_0376 [extracellular] → DHA [cytosol] | several | - | SLC27A1 | -
(No4) | 4.6296e-05 prot_P16671 [extracellular] + pmet_HMR_0376 [extracellular] → DHA [cytosol] | several | - | CD36 | -
(No5) | 4.6296e-05 prot_Q5K4L6 [extracellular] + pmet_HMR_0376 [extracellular] → DHA [cytosol] | several | - | SLC27A3 | -
(No6) | 4.6296e-05 prot_P12104 [extracellular] + pmet_HMR_0376 [extracellular] → DHA [cytosol] | several | - | FABP2 | -
(No7) | 4.6296e-05 prot_P07148 [extracellular] + pmet_HMR_0376 [extracellular] → DHA [cytosol] | several | - | FABP1 | -
(No8) | 4.6296e-05 prot_O15540 [extracellular] + pmet_HMR_0376 [extracellular] → DHA [cytosol] | several | - | FABP7 | -
(No9) | 4.6296e-05 prot_Q01469 [extracellular] + pmet_HMR_0376 [extracellular] → DHA [cytosol] | several | - | FABP5 | -
(No10) | 4.6296e-05 prot_Q6P1M0 [extracellular] + pmet_HMR_0376 [extracellular] → DHA [cytosol] | several | - | SLC27A4 | -
(No11) | 4.6296e-05 prot_P51161 [extracellular] + pmet_HMR_0376 [extracellular] → DHA [cytosol] | several | - | FABP6 | -
(No12) | 4.6296e-05 prot_P15090 [extracellular] + pmet_HMR_0376 [extracellular] → DHA [cytosol] | several | - | FABP4 | -
(No13) | 4.6296e-05 prot_A6NFH5 [extracellular] + pmet_HMR_0376 [extracellular] → DHA [cytosol] | several | - | FABP12 | -
(No14) | 4.6296e-05 prot_Q0Z7S8 [extracellular] + pmet_HMR_0376 [extracellular] → DHA [cytosol] | several | - | FABP9 | -
HMR_9770 | dihomo-gamma-linolenate [lysosome] → dihomo-gamma-linolenate [cytosol] | several | - | - | -
HMR_9771 | DPA [lysosome] → DPA [cytosol] | several | - | - | -
HMR 0367 | ATP [cytosol] + DPA [cytosol] + H2O [cytosol] → ADP [cytosol] + DPA [extracellular] + Pi [cytosol] | several | - | ABCA1 | -
(arm) | DPA → pmet_HMR_0364 | extracellular | - | SLC27A6 or FABP3 or SLC27A1 or CD36 or SLC27A3 or FABP2 or FABP1 or FABP7 or FABP5 or SLC27A4 or FABP6 or FABP4 or FABP12 or FABP9 or ENSG00000263163 | -
(No1) | 4.6296e-05 prot_Q9Y2P4 [extracellular] + pmet_HMR_0364 [extracellular] → DPA [cytosol] | several | - | SLC27A6 | -
(No2) | 4.6296e-05 prot_P05413 [extracellular] + pmet_HMR_0364 [extracellular] → DPA [cytosol] | several | - | FABP3 | -
(No3) | 4.6296e-05 prot_Q6PCB7 [extracellular] + pmet_HMR_0364 [extracellular] → DPA [cytosol] | several | - | SLC27A1 | -
(No4) | 4.6296e-05 prot_P16671 [extracellular] + pmet_HMR_0364 [extracellular] → DPA [cytosol] | several | - | CD36 | -
(No5) | 4.6296e-05 prot_Q5K4L6 [extracellular] + pmet_HMR_0364 [extracellular] → DPA [cytosol] | several | - | SLC27A3 | -
(No6) | 4.6296e-05 prot_P12104 [extracellular] + pmet_HMR_0364 [extracellular] → DPA [cytosol] | several | - | FABP2 | -
(No7) | 4.6296e-05 prot_P07148 [extracellular] + pmet_HMR_0364 [extracellular] → DPA [cytosol] | several | - | FABP1 | -
(No8) | 4.6296e-05 prot_O15540 [extracellular] + pmet_HMR_0364 [extracellular] → DPA [cytosol] | several | - | FABP7 | -
(No9) | 4.6296e-05 prot_Q01469 [extracellular] + pmet_HMR_0364 [extracellular] → DPA [cytosol] | several | - | FABP5 | -
(No10) | 4.6296e-05 prot_Q6P1M0 [extracellular] + pmet_HMR_0364 [extracellular] → DPA [cytosol] | several | - | SLC27A4 | -
(No11) | 4.6296e-05 prot_P51161 [extracellular] + pmet_HMR_0364 [extracellular] → DPA [cytosol] | several | - | FABP6 | -
(No12) | 4.6296e-05 prot_P15090 [extracellular] + pmet_HMR_0364 [extracellular] → DPA [cytosol] | several | - | FABP4 | -
(No13) | 4.6296e-05 prot_A6NFH5 [extracellular] + pmet_HMR_0364 [extracellular] → DPA [cytosol] | several | - | FABP12 | -
(No14) | 4.6296e-05 prot_Q0Z7S8 [extracellular] + pmet_HMR_0364 [extracellular] → DPA [cytosol] | several | - | FABP9 | -
HMR_9772 | eicosanoate [lysosome] → eicosanoate [cytosol] | several | - | - | -
HMR 0287 | ATP [cytosol] + eicosanoate [cytosol] + H2O [cytosol] → ADP [cytosol] + eicosanoate [extracellular] + Pi [cytosol] | several | - | ABCA1 | -
Uptake of Arachidate | ATP [cytosol] + CoA [cytosol] + eicosanoate [extracellular] → AMP [cytosol] + eicosanoyl-CoA [cytosol] + PPi [cytosol] | several | - | - | -
Fatty Acid Intracellular Transport | eicosanoyl-CoA [cytosol] → eicosanoyl-CoA [peroxisome] | several | - | - | -
Fatty Acid Intracellular Transport (reversible) | eicosanoyl-CoA [peroxisome] → eicosanoyl-CoA [cytosol] | several | - | - | -
(arm) | eicosanoate → pmet_HMR_0282 | extracellular | - | SLC27A6 or FABP3 or SLC27A1 or CD36 or SLC27A3 or FABP2 or FABP1 or FABP7 or FABP5 or SLC27A4 or FABP6 or FABP4 or FABP12 or FABP9 or ENSG00000263163 | -
(No1) | 4.6296e-05 prot_Q9Y2P4 [extracellular] + pmet_HMR_0282 [extracellular] → eicosanoate [cytosol] | several | - | SLC27A6 | -
(No2) | 4.6296e-05 prot_P05413 [extracellular] + pmet_HMR_0282 [extracellular] → eicosanoate [cytosol] | several | - | FABP3 | -
(No3) | 4.6296e-05 prot_Q6PCB7 [extracellular] + pmet_HMR_0282 [extracellular] → eicosanoate [cytosol] | several | - | SLC27A1 | -
(No4) | 4.6296e-05 prot_P16671 [extracellular] + pmet_HMR_0282 [extracellular] → eicosanoate [cytosol] | several | - | CD36 | -
(No5) | 4.6296e-05 prot_Q5K4L6 [extracellular] + pmet_HMR_0282 [extracellular] → eicosanoate [cytosol] | several | - | SLC27A3 | -
(No6) | 4.6296e-05 prot_P12104 [extracellular] + pmet_HMR_0282 [extracellular] → eicosanoate [cytosol] | several | - | FABP2 | -
(No7) | 4.6296e-05 prot_P07148 [extracellular] + pmet_HMR_0282 [extracellular] → eicosanoate [cytosol] | several | - | FABP1 | -
(No8) | 4.6296e-05 prot_O15540 [extracellular] + pmet_HMR_0282 [extracellular] → eicosanoate [cytosol] | several | - | FABP7 | -
(No9) | 4.6296e-05 prot_Q01469 [extracellular] + pmet_HMR_0282 [extracellular] → eicosanoate [cytosol] | several | - | FABP5 | -
(No10) | 4.6296e-05 prot_Q6P1M0 [extracellular] + pmet_HMR_0282 [extracellular] → eicosanoate [cytosol] | several | - | SLC27A4 | -
(No11) | 4.6296e-05 prot_P51161 [extracellular] + pmet_HMR_0282 [extracellular] → eicosanoate [cytosol] | several | - | FABP6 | -
(No12) | 4.6296e-05 prot_P15090 [extracellular] + pmet_HMR_0282 [extracellular] → eicosanoate [cytosol] | several | - | FABP4 | -
(No13) | 4.6296e-05 prot_A6NFH5 [extracellular] + pmet_HMR_0282 [extracellular] → eicosanoate [cytosol] | several | - | FABP12 | -
(No14) | 4.6296e-05 prot_Q0Z7S8 [extracellular] + pmet_HMR_0282 [extracellular] → eicosanoate [cytosol] | several | - | FABP9 | -
(arm) | eicosanoate + Na+ → pmet_HMR_8942 | extracellular | - | SLC27A6 or SLC27A1 or SLC27A3 or SLC27A4 or ENSG00000263163 | -
(No1) | 4.6296e-05 prot_Q9Y2P4 [extracellular] + pmet_HMR_8942 [extracellular] → eicosanoate [cytosol] + Na+ [cytosol] | several | - | SLC27A6 | -
(No2) | 4.6296e-05 prot_Q6PCB7 [extracellular] + pmet_HMR_8942 [extracellular] → eicosanoate [cytosol] + Na+ [cytosol] | several | - | SLC27A1 | -
(No3) | 4.6296e-05 prot_Q5K4L6 [extracellular] + pmet_HMR_8942 [extracellular] → eicosanoate [cytosol] + Na+ [cytosol] | several | - | SLC27A3 | -
(No4) | 4.6296e-05 prot_Q6P1M0 [extracellular] + pmet_HMR_8942 [extracellular] → eicosanoate [cytosol] + Na+ [cytosol] | several | - | SLC27A4 | -
HMR_9773 | elaidate [lysosome] → elaidate [cytosol] | several | - | - | -
HMR_0269 | ATP [cytosol] + elaidate [cytosol] + H2O [cytosol] → ADP [cytosol] + elaidate [extracellular] + Pi [cytosol] | several | - | ABCA1 | -
(arm) | elaidate → pmet_HMR_0266 | extracellular | - | SLC27A6 or FABP3 or SLC27A1 or CD36 or SLC27A3 or FABP2 or FABP1 or FABP7 or FABP5 or SLC27A4 or FABP6 or FABP4 or FABP12 or FABP9 or ENSG00000263163 | -
(No1) | 4.6296e-05 prot_Q9Y2P4 [extracellular] + pmet_HMR_0266 [extracellular] → elaidate [cytosol] | several | - | SLC27A6 | -
ATP-Binding Cassette (ABC) Tcdb:3.A.1.211.1 | ATP [cytosol] + elaidate [cytosol] + H2O [cytosol] → ADP [cytosol] + elaidate [extracellular] + H+ [cytosol] + Pi [cytosol] | several | 1.3.3.6 | ABCA1 | -
(No2) | 4.6296e-05 prot_P05413 [extracellular] + pmet_HMR_0266 [extracellular] → elaidate [cytosol] | several | - | FABP3 | -
(No3) | 4.6296e-05 prot_Q6PCB7 [extracellular] + pmet_HMR_0266 [extracellular] → elaidate [cytosol] | several | - | SLC27A1 | -
(No4) | 4.6296e-05 prot_P16671 [extracellular] + pmet_HMR_0266 [extracellular] → elaidate [cytosol] | several | - | CD36 | -
(No5) | 4.6296e-05 prot_Q5K4L6 [extracellular] + pmet_HMR_0266 [extracellular] → elaidate [cytosol] | several | - | SLC27A3 | -
(No6) | 4.6296e-05 prot_P12104 [extracellular] + pmet_HMR_0266 [extracellular] → elaidate [cytosol] | several | - | FABP2 | -
(No7) | 4.6296e-05 prot_P07148 [extracellular] + pmet_HMR_0266 [extracellular] → elaidate [cytosol] | several | - | FABP1 | -
(No8) | 4.6296e-05 prot_O15540 [extracellular] + pmet_HMR_0266 [extracellular] → elaidate [cytosol] | several | - | FABP7 | -
(No9) | 4.6296e-05 prot_Q01469 [extracellular] + pmet_HMR_0266 [extracellular] → elaidate [cytosol] | several | - | FABP5 | -
(No10) | 4.6296e-05 prot_Q6P1M0 [extracellular] + pmet_HMR_0266 [extracellular] → elaidate [cytosol] | several | - | SLC27A4 | -
(No11) | 4.6296e-05 prot_P51161 [extracellular] + pmet_HMR_0266 [extracellular] → elaidate [cytosol] | several | - | FABP6 | -
(No12) | 4.6296e-05 prot_P15090 [extracellular] + pmet_HMR_0266 [extracellular] → elaidate [cytosol] | several | - | FABP4 | -
(No13) | 4.6296e-05 prot_A6NFH5 [extracellular] + pmet_HMR_0266 [extracellular] → elaidate [cytosol] | several | - | FABP12 | -
(No14) | 4.6296e-05 prot_Q0Z7S8 [extracellular] + pmet_HMR_0266 [extracellular] → elaidate [cytosol] | several | - | FABP9 | -
HMR_9774 | EPA [lysosome] → EPA [cytosol] | several | - | - | -
HMR 0363 | ATP [cytosol] + EPA [cytosol] + H2O [cytosol] → ADP [cytosol] + EPA [extracellular] + Pi [cytosol] | several | - | ABCA1 | -
(arm) | EPA → pmet_HMR_0360 | extracellular | - | SLC27A6 or FABP3 or SLC27A1 or CD36 or SLC27A3 or FABP2 or FABP1 or FABP7 or FABP5 or SLC27A4 or FABP6 or FABP4 or FABP12 or FABP9 or ENSG00000263163 | -
(No1) | 4.6296e-05 prot_Q9Y2P4 [extracellular] + pmet_HMR_0360 [extracellular] → EPA [cytosol] | several | - | SLC27A6 | -
HMR_2575 | EPA [cytosol] → EPA [peroxisome] | several | - | - | -
(reversible) | EPA [peroxisome] → EPA [cytosol] | several | - | - | -
HMR_2564 | EPA [cytosol] → EPA [nucleus] | several | - | - | -
(reversible) | EPA [nucleus] → EPA [cytosol] | several | - | - | -
HMR 2569 | EPA [cytosol] → EPA [endoplasmic reticulum] | several | - | - | -
(reversible) | EPA [endoplasmic reticulum] → EPA [cytosol] | several | - | - | -
(arm) | EPA + H+ + NADPH + O2 → pmet_HMR_2585 | cytosol | - | PTGS2 or PTGS1 | -
(No1) | 5.2659e-08 prot_P35354 [extracellular] + pmet_HMR_2585 [cytosol] → (18R)-HEPE [cytosol] + H2O [cytosol] + NADP+ [cytosol] | several | - | PTGS2 | -
Transport (ATP-Dependent) into Extracellular Space | (18R)-HEPE [cytosol] + ATP [cytosol] + H2O [cytosol] → ADP [cytosol] + H+ [cytosol] + Pi [cytosol] + (18R)-HEPE [extracellular] | several | 3.6.3.44 | ABCC1 or ABCC4 or ENSG00000278183 | -
(No2) | 5.2659e-08 prot_P23219 [extracellular] + pmet_HMR_2585 [cytosol] → (18R)-HEPE [cytosol] + H2O [cytosol] + NADP+ [cytosol] | several | - | PTGS1 | -
(No2) | 4.6296e-05 prot_P05413 [extracellular] + pmet_HMR_0360 [extracellular] → EPA [cytosol] | several | - | FABP3 | -
(No3) | 4.6296e-05 prot_Q6PCB7 [extracellular] + pmet_HMR_0360 [extracellular] → EPA [cytosol] | several | - | SLC27A1 | -
(No4) | 4.6296e-05 prot_P16671 [extracellular] + pmet_HMR_0360 [extracellular] → EPA [cytosol] | several | - | CD36 | -
(No5) | 4.6296e-05 prot_Q5K4L6 [extracellular] + pmet_HMR_0360 [extracellular] → EPA [cytosol] | several | - | SLC27A3 | -
(No6) | 4.6296e-05 prot_P12104 [extracellular] + pmet_HMR_0360 [extracellular] → EPA [cytosol] | several | - | FABP2 | -
(No7) | 4.6296e-05 prot_P07148 [extracellular] + pmet_HMR_0360 [extracellular] → EPA [cytosol] | several | - | FABP1 | -
(No8) | 4.6296e-05 prot_O15540 [extracellular] + pmet_HMR_0360 [extracellular] → EPA [cytosol] | several | - | FABP7 | -
(No9) | 4.6296e-05 prot_Q01469 [extracellular] + pmet_HMR_0360 [extracellular] → EPA [cytosol] | several | - | FABP5 | -
(No10) | 4.6296e-05 prot_Q6P1M0 [extracellular] + pmet_HMR_0360 [extracellular] → EPA [cytosol] | several | - | SLC27A4 | -
(No11) | 4.6296e-05 prot_P51161 [extracellular] + pmet_HMR_0360 [extracellular] → EPA [cytosol] | several | - | FABP6 | -
(No12) | 4.6296e-05 prot_P15090 [extracellular] + pmet_HMR_0360 [extracellular] → EPA [cytosol] | several | - | FABP4 | -
(No13) | 4.6296e-05 prot_A6NFH5 [extracellular] + pmet_HMR_0360 [extracellular] → EPA [cytosol] | several | - | FABP12 | -
(No14) | 4.6296e-05 prot_Q0Z7S8 [extracellular] + pmet_HMR_0360 [extracellular] → EPA [cytosol] | several | - | FABP9 | -
HMR_9775 | gamma-linolenate [lysosome] → gamma-linolenate [cytosol] | several | - | - | -
HMR_9776 | henicosanoic acid [lysosome] → henicosanoic acid [cytosol] | several | - | - | -
HMR 0311 | ATP [cytosol] + H2O [cytosol] + henicosanoic acid [cytosol] → ADP [cytosol] + henicosanoic acid [extracellular] + Pi [cytosol] | several | - | ABCA1 | -
(arm) | henicosanoic acid → pmet_HMR_0308 | extracellular | - | SLC27A6 or FABP3 or SLC27A1 or CD36 or SLC27A3 or FABP2 or FABP1 or FABP7 or FABP5 or SLC27A4 or FABP6 or FABP4 or FABP12 or FABP9 or ENSG00000263163 | -
(No1) | 4.6296e-05 prot_Q9Y2P4 [extracellular] + pmet_HMR_0308 [extracellular] → henicosanoic acid [cytosol] | several | - | SLC27A6 | -
(No2) | 4.6296e-05 prot_P05413 [extracellular] + pmet_HMR_0308 [extracellular] → henicosanoic acid [cytosol] | several | - | FABP3 | -
(No3) | 4.6296e-05 prot_Q6PCB7 [extracellular] + pmet_HMR_0308 [extracellular] → henicosanoic acid [cytosol] | several | - | SLC27A1 | -
(No4) | 4.6296e-05 prot_P16671 [extracellular] + pmet_HMR_0308 [extracellular] → henicosanoic acid [cytosol] | several | - | CD36 | -
(No5) | 4.6296e-05 prot_Q5K4L6 [extracellular] + pmet_HMR_0308 [extracellular] → henicosanoic acid [cytosol] | several | - | SLC27A3 | -
(No6) | 4.6296e-05 prot_P12104 [extracellular] + pmet_HMR_0308 [extracellular] → henicosanoic acid [cytosol] | several | - | FABP2 | -
(No7) | 4.6296e-05 prot_P07148 [extracellular] + pmet_HMR_0308 [extracellular] → henicosanoic acid [cytosol] | several | - | FABP1 | -
(No8) | 4.6296e-05 prot_O15540 [extracellular] + pmet_HMR_0308 [extracellular] → henicosanoic acid [cytosol] | several | - | FABP7 | -
(No9) | 4.6296e-05 prot_Q01469 [extracellular] + pmet_HMR_0308 [extracellular] → henicosanoic acid [cytosol] | several | - | FABP5 | -
(No10) | 4.6296e-05 prot_Q6P1M0 [extracellular] + pmet_HMR_0308 [extracellular] → henicosanoic acid [cytosol] | several | - | SLC27A4 | -
(No11) | 4.6296e-05 prot_P51161 [extracellular] + pmet_HMR_0308 [extracellular] → henicosanoic acid [cytosol] | several | - | FABP6 | -
(No12) | 4.6296e-05 prot_P15090 [extracellular] + pmet_HMR_0308 [extracellular] → henicosanoic acid [cytosol] | several | - | FABP4 | -
(No13) | 4.6296e-05 prot_A6NFH5 [extracellular] + pmet_HMR_0308 [extracellular] → henicosanoic acid [cytosol] | several | - | FABP12 | -
(No14) | 4.6296e-05 prot_Q0Z7S8 [extracellular] + pmet_HMR_0308 [extracellular] → henicosanoic acid [cytosol] | several | - | FABP9 | -
HMR_9777 | lauric acid [lysosome] → lauric acid [cytosol] | several | - | - | -
Transport of Laurate by Active Transport | ATP [cytosol] + H2O [cytosol] + lauric acid [cytosol] → ADP [cytosol] + H+ [cytosol] + lauric acid [extracellular] + Pi [cytosol] | several | - | - | -
(arm) | lauric acid → pmet_HMR_0187 | extracellular | - | SLC27A6 or FABP3 or SLC27A1 or CD36 or SLC27A3 or FABP2 or FABP1 or FABP7 or FABP5 or SLC27A4 or FABP6 or FABP4 or FABP12 or FABP9 or ENSG00000263163 | -
(No1) | 4.6296e-05 prot_Q9Y2P4 [extracellular] + pmet_HMR_0187 [extracellular] → lauric acid [cytosol] | several | - | SLC27A6 | -
(arm) | ATP + H2O + lauric acid → pmet_HMR_0190 | cytosol | - | CA12 or CA2 or CA9 or CA14 or CA6 or CA1 or NAE1 or CA3 or ABCA1 or AP1G1 or CA4 or CA7 or CA5B or CA5A or CA8 or CA13 | -
(No1) | 6.6138e-11 prot_O43570 [extracellular] + pmet_HMR_0190 [cytosol] → ADP [cytosol] + lauric acid [extracellular] + Pi [cytosol] | several | - | CA12 | -
(No2) | 6.6138e-11 prot_P00918 [extracellular] + pmet_HMR_0190 [cytosol] → ADP [cytosol] + lauric acid [extracellular] + Pi [cytosol] | several | - | CA2 | -
(No3) | 6.6138e-11 prot_Q16790 [extracellular] + pmet_HMR_0190 [cytosol] → ADP [cytosol] + lauric acid [extracellular] + Pi [cytosol] | several | - | CA9 | -
(No4) | 6.6138e-11 prot_Q9ULX7 [extracellular] + pmet_HMR_0190 [cytosol] → ADP [cytosol] + lauric acid [extracellular] + Pi [cytosol] | several | - | CA14 | -
(No5) | 6.6138e-11 prot_P23280 [extracellular] + pmet_HMR_0190 [cytosol] → ADP [cytosol] + lauric acid [extracellular] + Pi [cytosol] | several | - | CA6 | -
(No6) | 6.6138e-11 prot_P00915 [extracellular] + pmet_HMR_0190 [cytosol] → ADP [cytosol] + lauric acid [extracellular] + Pi [cytosol] | several | - | CA1 | -
(No7) | 6.6138e-11 prot_Q13564 [extracellular] + pmet_HMR_0190 [cytosol] → ADP [cytosol] + lauric acid [extracellular] + Pi [cytosol] | several | - | NAE1 | -
(No8) | 6.6138e-11 prot_P07451 [extracellular] + pmet_HMR_0190 [cytosol] → ADP [cytosol] + lauric acid [extracellular] + Pi [cytosol] | several | - | CA3 | -
(No9) | 6.6138e-11 prot_O95477 [extracellular] + pmet_HMR_0190 [cytosol] → ADP [cytosol] + lauric acid [extracellular] + Pi [cytosol] | several | - | ABCA1 | -
(No10) | pmet_HMR_0190 [cytosol] + 6.6138e-11 prot_O43747 [extracellular] → ADP [cytosol] + lauric acid [extracellular] + Pi [cytosol] | several | - | AP1G1 | -
(No11) | 6.6138e-11 prot_P22748 [extracellular] + pmet_HMR_0190 [cytosol] → ADP [cytosol] + lauric acid [extracellular] + Pi [cytosol] | several | - | CA4 | -
(No12) | 6.6138e-11 prot_P43166 [extracellular] + pmet_HMR_0190 [cytosol] → ADP [cytosol] + lauric acid [extracellular] + Pi [cytosol] | several | - | CA7 | -
(No13) | 6.6138e-11 prot_Q9Y2D0 [extracellular] + pmet_HMR_0190 [cytosol] → ADP [cytosol] + lauric acid [extracellular] + Pi [cytosol] | several | - | CA5B | -
(No14) | 6.6138e-11 prot_P35218 [extracellular] + pmet_HMR_0190 [cytosol] → ADP [cytosol] + lauric acid [extracellular] + Pi [cytosol] | several | - | CA5A | -
(No15) | 6.6138e-11 prot_P35219 [extracellular] + pmet_HMR_0190 [cytosol] → ADP [cytosol] + lauric acid [extracellular] + Pi [cytosol] | several | - | CA8 | -
(No16) | 6.6138e-11 prot_Q8N1Q1 [extracellular] + pmet_HMR_0190 [cytosol] → ADP [cytosol] + lauric acid [extracellular] + Pi [cytosol] | several | - | CA13 | -
(No2) | 4.6296e-05 prot_P05413 [extracellular] + pmet_HMR_0187 [extracellular] → lauric acid [cytosol] | several | - | FABP3 | -
(No3) | 4.6296e-05 prot_Q6PCB7 [extracellular] + pmet_HMR_0187 [extracellular] → lauric acid [cytosol] | several | - | SLC27A1 | -
(No4) | 4.6296e-05 prot_P16671 [extracellular] + pmet_HMR_0187 [extracellular] → lauric acid [cytosol] | several | - | CD36 | -
(No5) | 4.6296e-05 prot_Q5K4L6 [extracellular] + pmet_HMR_0187 [extracellular] → lauric acid [cytosol] | several | - | SLC27A3 | -
(No6) | 4.6296e-05 prot_P12104 [extracellular] + pmet_HMR_0187 [extracellular] → lauric acid [cytosol] | several | - | FABP2 | -
(No7) | 4.6296e-05 prot_P07148 [extracellular] + pmet_HMR_0187 [extracellular] → lauric acid [cytosol] | several | - | FABP1 | -
(No8) | 4.6296e-05 prot_O15540 [extracellular] + pmet_HMR_0187 [extracellular] → lauric acid [cytosol] | several | - | FABP7 | -
(No9) | 4.6296e-05 prot_Q01469 [extracellular] + pmet_HMR_0187 [extracellular] → lauric acid [cytosol] | several | - | FABP5 | -
(No10) | 4.6296e-05 prot_Q6P1M0 [extracellular] + pmet_HMR_0187 [extracellular] → lauric acid [cytosol] | several | - | SLC27A4 | -
(No11) | 4.6296e-05 prot_P51161 [extracellular] + pmet_HMR_0187 [extracellular] → lauric acid [cytosol] | several | - | FABP6 | -
(No12) | 4.6296e-05 prot_P15090 [extracellular] + pmet_HMR_0187 [extracellular] → lauric acid [cytosol] | several | - | FABP4 | -
(No13) | 4.6296e-05 prot_A6NFH5 [extracellular] + pmet_HMR_0187 [extracellular] → lauric acid [cytosol] | several | - | FABP12 | -
(No14) | 4.6296e-05 prot_Q0Z7S8 [extracellular] + pmet_HMR_0187 [extracellular] → lauric acid [cytosol] | several | - | FABP9 | -
HMR_9778 | lignocerate [lysosome] → lignocerate [cytosol] | several | - | - | -
HMR_0335 | ATP [cytosol] + H2O [cytosol] + lignocerate [cytosol] → ADP [cytosol] + lignocerate [extracellular] + Pi [cytosol] | several | - | ABCA1 | -
(arm) | lignocerate → pmet_HMR_0330 | extracellular | - | SLC27A6 or FABP3 or SLC27A1 or CD36 or SLC27A3 or FABP2 or FABP1 or FABP7 or FABP5 or SLC27A4 or FABP6 or FABP4 or FABP12 or FABP9 or ENSG00000263163 | -
(No1) | 4.6296e-05 prot_Q9Y2P4 [extracellular] + pmet_HMR_0330 [extracellular] → lignocerate [cytosol] | several | - | SLC27A6 | -
ATP-Binding Cassette (ABC) Tcdb:3.A.1.211.1 | ATP [cytosol] + H2O [cytosol] + lignocerate [cytosol] → ADP [cytosol] + H+ [cytosol] + lignocerate [extracellular] + Pi [cytosol] | several | - | ABCA1 | -
(arm) | lignocerate + Na+ → pmet_HMR_8946 | extracellular | - | SLC27A6 or SLC27A1 or SLC27A3 or SLC27A4 or ENSG00000263163 | -
(No1) | 4.6296e-05 prot_Q9Y2P4 [extracellular] + pmet_HMR_8946 [extracellular] → lignocerate [cytosol] + Na+ [cytosol] | several | - | SLC27A6 | -
(No2) | 4.6296e-05 prot_Q6PCB7 [extracellular] + pmet_HMR_8946 [extracellular] → lignocerate [cytosol] + Na+ [cytosol] | several | - | SLC27A1 | -
(No3) | 4.6296e-05 prot_Q5K4L6 [extracellular] + pmet_HMR_8946 [extracellular] → lignocerate [cytosol] + Na+ [cytosol] | several | - | SLC27A3 | -
(No4) | 4.6296e-05 prot_Q6P1M0 [extracellular] + pmet_HMR_8946 [extracellular] → lignocerate [cytosol] + Na+ [cytosol] | several | - | SLC27A4 | -
Lignocerate Transport by FATP (arm) | ATP [cytosol] + CoA [cytosol] + lignocerate [extracellular] → pmet_LGNCFATPtc [cytosol] | several | - | SLC27A1 or SLC27A2 | -
Lignocerate Transport by FATP (No1) | 4.6296e-05 prot_Q6PCB7 [extracellular] + pmet_LGNCFATPtc [cytosol] → AMP [cytosol] + PPi [cytosol] + tetracosanoyl-CoA [cytosol] | several | - | SLC27A1 | -
HMR_3019 | tetracosanoyl-CoA [cytosol] → tetracosanoyl-CoA [peroxisome] | several | - | ABCD1 | -
(reversible) | tetracosanoyl-CoA [peroxisome] → tetracosanoyl-CoA [cytosol] | several | - | ABCD1 | -
Transport of Lignocericyl Coenzyme A from Cytosol to Peroxisome. | ATP [cytosol] + H2O [cytosol] + tetracosanoyl-CoA [cytosol] → ADP [cytosol] + H+ [cytosol] + Pi [cytosol] + tetracosanoyl-CoA [peroxisome] | several | - | ABCD1 and ABCD2 | -
Lignocerate Transport by FATP (No2) | 0.0095785 prot_O14975 [extracellular] + pmet_LGNCFATPtc [cytosol] → AMP [cytosol] + PPi [cytosol] + tetracosanoyl-CoA [cytosol] | several | - | SLC27A2 | -
(No2) | 4.6296e-05 prot_P05413 [extracellular] + pmet_HMR_0330 [extracellular] → lignocerate [cytosol] | several | - | FABP3 | -
(No3) | 4.6296e-05 prot_Q6PCB7 [extracellular] + pmet_HMR_0330 [extracellular] → lignocerate [cytosol] | several | - | SLC27A1 | -
(No4) | 4.6296e-05 prot_P16671 [extracellular] + pmet_HMR_0330 [extracellular] → lignocerate [cytosol] | several | - | CD36 | -
(No5) | 4.6296e-05 prot_Q5K4L6 [extracellular] + pmet_HMR_0330 [extracellular] → lignocerate [cytosol] | several | - | SLC27A3 | -
(No6) | 4.6296e-05 prot_P12104 [extracellular] + pmet_HMR_0330 [extracellular] → lignocerate [cytosol] | several | - | FABP2 | -
(No7) | 4.6296e-05 prot_P07148 [extracellular] + pmet_HMR_0330 [extracellular] → lignocerate [cytosol] | several | - | FABP1 | -
(No8) | 4.6296e-05 prot_O15540 [extracellular] + pmet_HMR_0330 [extracellular] → lignocerate [cytosol] | several | - | FABP7 | -
(No9) | 4.6296e-05 prot_Q01469 [extracellular] + pmet_HMR_0330 [extracellular] → lignocerate [cytosol] | several | - | FABP5 | -
(No10) | 4.6296e-05 prot_Q6P1M0 [extracellular] + pmet_HMR_0330 [extracellular] → lignocerate [cytosol] | several | - | SLC27A4 | -
(No11) | 4.6296e-05 prot_P51161 [extracellular] + pmet_HMR_0330 [extracellular] → lignocerate [cytosol] | several | - | FABP6 | -
(No12) | 4.6296e-05 prot_P15090 [extracellular] + pmet_HMR_0330 [extracellular] → lignocerate [cytosol] | several | - | FABP4 | -
(No13) | 4.6296e-05 prot_A6NFH5 [extracellular] + pmet_HMR_0330 [extracellular] → lignocerate [cytosol] | several | - | FABP12 | -
(No14) | 4.6296e-05 prot_Q0Z7S8 [extracellular] + pmet_HMR_0330 [extracellular] → lignocerate [cytosol] | several | - | FABP9 | -
HMR_9779 | linoleate [lysosome] → linoleate [cytosol] | several | - | - | -
HMR_9780 | linolenate [lysosome] → linolenate [cytosol] | several | - | - | -
HMR_9781 | margaric acid [lysosome] → margaric acid [cytosol] | several | - | - | -
HMR 0239 | ATP [cytosol] + H2O [cytosol] + margaric acid [cytosol] → ADP [cytosol] + margaric acid [extracellular] + Pi [cytosol] | several | - | ABCA1 | -
(arm) | margaric acid → pmet_HMR_0236 | extracellular | - | SLC27A6 or FABP3 or SLC27A1 or CD36 or SLC27A3 or FABP2 or FABP1 or FABP7 or FABP5 or SLC27A4 or FABP6 or FABP4 or FABP12 or FABP9 or ENSG00000263163 | -
(No1) | 4.6296e-05 prot_Q9Y2P4 [extracellular] + pmet_HMR_0236 [extracellular] → margaric acid [cytosol] | several | - | SLC27A6 | -
(No2) | 4.6296e-05 prot_P05413 [extracellular] + pmet_HMR_0236 [extracellular] → margaric acid [cytosol] | several | - | FABP3 | -
(No3) | 4.6296e-05 prot_Q6PCB7 [extracellular] + pmet_HMR_0236 [extracellular] → margaric acid [cytosol] | several | - | SLC27A1 | -
(No4) | 4.6296e-05 prot_P16671 [extracellular] + pmet_HMR_0236 [extracellular] → margaric acid [cytosol] | several | - | CD36 | -
(No5) | 4.6296e-05 prot_Q5K4L6 [extracellular] + pmet_HMR_0236 [extracellular] → margaric acid [cytosol] | several | - | SLC27A3 | -
(No6) | 4.6296e-05 prot_P12104 [extracellular] + pmet_HMR_0236 [extracellular] → margaric acid [cytosol] | several | - | FABP2 | -
(No7) | 4.6296e-05 prot_P07148 [extracellular] + pmet_HMR_0236 [extracellular] → margaric acid [cytosol] | several | - | FABP1 | -
(No8) | 4.6296e-05 prot_O15540 [extracellular] + pmet_HMR_0236 [extracellular] → margaric acid [cytosol] | several | - | FABP7 | -
(No9) | 4.6296e-05 prot_Q01469 [extracellular] + pmet_HMR_0236 [extracellular] → margaric acid [cytosol] | several | - | FABP5 | -
(No10) | 4.6296e-05 prot_Q6P1M0 [extracellular] + pmet_HMR_0236 [extracellular] → margaric acid [cytosol] | several | - | SLC27A4 | -
(No11) | 4.6296e-05 prot_P51161 [extracellular] + pmet_HMR_0236 [extracellular] → margaric acid [cytosol] | several | - | FABP6 | -
(No12) | 4.6296e-05 prot_P15090 [extracellular] + pmet_HMR_0236 [extracellular] → margaric acid [cytosol] | several | - | FABP4 | -
(No13) | 4.6296e-05 prot_A6NFH5 [extracellular] + pmet_HMR_0236 [extracellular] → margaric acid [cytosol] | several | - | FABP12 | -
(No14) | 4.6296e-05 prot_Q0Z7S8 [extracellular] + pmet_HMR_0236 [extracellular] → margaric acid [cytosol] | several | - | FABP9 | -
HMR_9782 | mead acid [lysosome] → mead acid [cytosol] | several | - | - | -
HMR 0307 | ATP [cytosol] + H2O [cytosol] + mead acid [cytosol] → ADP [cytosol] + mead acid [extracellular] + Pi [cytosol] | several | - | ABCA1 | -
(arm) | mead acid → pmet_HMR_0304 | extracellular | - | SLC27A6 or FABP3 or SLC27A1 or CD36 or SLC27A3 or FABP2 or FABP1 or FABP7 or FABP5 or SLC27A4 or FABP6 or FABP4 or FABP12 or FABP9 or ENSG00000263163 | -
(No1) | 4.6296e-05 prot_Q9Y2P4 [extracellular] + pmet_HMR_0304 [extracellular] → mead acid [cytosol] | several | - | SLC27A6 | -
(No2) | 4.6296e-05 prot_P05413 [extracellular] + pmet_HMR_0304 [extracellular] → mead acid [cytosol] | several | - | FABP3 | -
(No3) | 4.6296e-05 prot_Q6PCB7 [extracellular] + pmet_HMR_0304 [extracellular] → mead acid [cytosol] | several | - | SLC27A1 | -
(No4) | 4.6296e-05 prot_P16671 [extracellular] + pmet_HMR_0304 [extracellular] → mead acid [cytosol] | several | - | CD36 | -
(No5) | 4.6296e-05 prot_Q5K4L6 [extracellular] + pmet_HMR_0304 [extracellular] → mead acid [cytosol] | several | - | SLC27A3 | -
(No6) | 4.6296e-05 prot_P12104 [extracellular] + pmet_HMR_0304 [extracellular] → mead acid [cytosol] | several | - | FABP2 | -
(No7) | 4.6296e-05 prot_P07148 [extracellular] + pmet_HMR_0304 [extracellular] → mead acid [cytosol] | several | - | FABP1 | -
(No8) | 4.6296e-05 prot_O15540 [extracellular] + pmet_HMR_0304 [extracellular] → mead acid [cytosol] | several | - | FABP7 | -
(No9) | 4.6296e-05 prot_Q01469 [extracellular] + pmet_HMR_0304 [extracellular] → mead acid [cytosol] | several | - | FABP5 | -
(No10) | 4.6296e-05 prot_Q6P1M0 [extracellular] + pmet_HMR_0304 [extracellular] → mead acid [cytosol] | several | - | SLC27A4 | -
(No11) | 4.6296e-05 prot_P51161 [extracellular] + pmet_HMR_0304 [extracellular] → mead acid [cytosol] | several | - | FABP6 | -
(No12) | 4.6296e-05 prot_P15090 [extracellular] + pmet_HMR_0304 [extracellular] → mead acid [cytosol] | several | - | FABP4 | -
(No13) | 4.6296e-05 prot_A6NFH5 [extracellular] + pmet_HMR_0304 [extracellular] → mead acid [cytosol] | several | - | FABP12 | -
(No14) | 4.6296e-05 prot_Q0Z7S8 [extracellular] + pmet_HMR_0304 [extracellular] → mead acid [cytosol] | several | - | FABP9 | -
HMR_9783 | myristic acid [lysosome] → myristic acid [cytosol] | several | - | - | -
HMR_0198 | ATP [cytosol] + H2O [cytosol] + myristic acid [cytosol] → ADP [cytosol] + myristic acid [extracellular] + Pi [cytosol] | several | - | ABCA1 | -
Uptake of Hexadecanoate | ATP [cytosol] + CoA [cytosol] + myristic acid [extracellular] → AMP [cytosol] + myristoyl-CoA [cytosol] + PPi [cytosol] | several | - | - | -
(arm) | myristic acid → pmet_HMR_0195 | extracellular | - | SLC27A6 or FABP3 or SLC27A1 or CD36 or SLC27A3 or FABP2 or FABP1 or FABP7 or FABP5 or SLC27A4 or FABP6 or FABP4 or FABP12 or FABP9 or ENSG00000263163 | -
(No1) | 4.6296e-05 prot_Q9Y2P4 [extracellular] + pmet_HMR_0195 [extracellular] → myristic acid [cytosol] | several | - | SLC27A6 | -
ATP-Binding Cassette (ABC) Tcdb:3.A.1.211.1 | ATP [cytosol] + H2O [cytosol] + myristic acid [cytosol] → ADP [cytosol] + H+ [cytosol] + myristic acid [extracellular] + Pi [cytosol] | several | 2.3.1.86 | ABCA1 | -
(No2) | 4.6296e-05 prot_P05413 [extracellular] + pmet_HMR_0195 [extracellular] → myristic acid [cytosol] | several | - | FABP3 | -
(No3) | 4.6296e-05 prot_Q6PCB7 [extracellular] + pmet_HMR_0195 [extracellular] → myristic acid [cytosol] | several | - | SLC27A1 | -
(No4) | 4.6296e-05 prot_P16671 [extracellular] + pmet_HMR_0195 [extracellular] → myristic acid [cytosol] | several | - | CD36 | -
(No5) | 4.6296e-05 prot_Q5K4L6 [extracellular] + pmet_HMR_0195 [extracellular] → myristic acid [cytosol] | several | - | SLC27A3 | -
(No6) | 4.6296e-05 prot_P12104 [extracellular] + pmet_HMR_0195 [extracellular] → myristic acid [cytosol] | several | - | FABP2 | -
(No7) | 4.6296e-05 prot_P07148 [extracellular] + pmet_HMR_0195 [extracellular] → myristic acid [cytosol] | several | - | FABP1 | -
(No8) | 4.6296e-05 prot_O15540 [extracellular] + pmet_HMR_0195 [extracellular] → myristic acid [cytosol] | several | - | FABP7 | -
(No9) | 4.6296e-05 prot_Q01469 [extracellular] + pmet_HMR_0195 [extracellular] → myristic acid [cytosol] | several | - | FABP5 | -
(No10) | 4.6296e-05 prot_Q6P1M0 [extracellular] + pmet_HMR_0195 [extracellular] → myristic acid [cytosol] | several | - | SLC27A4 | -
(No11) | 4.6296e-05 prot_P51161 [extracellular] + pmet_HMR_0195 [extracellular] → myristic acid [cytosol] | several | - | FABP6 | -
(No12) | 4.6296e-05 prot_P15090 [extracellular] + pmet_HMR_0195 [extracellular] → myristic acid [cytosol] | several | - | FABP4 | -
(No13) | 4.6296e-05 prot_A6NFH5 [extracellular] + pmet_HMR_0195 [extracellular] → myristic acid [cytosol] | several | - | FABP12 | -
(No14) | 4.6296e-05 prot_Q0Z7S8 [extracellular] + pmet_HMR_0195 [extracellular] → myristic acid [cytosol] | several | - | FABP9 | -
HMR_9784 | nervonic acid [lysosome] → nervonic acid [cytosol] | several | - | - | -